# Biosynthesis of nucleotide sugars - Methanolacinia petrolearia
KEGG pathway mpi01250
Organism: Methanolacinia petrolearia (Prokaryotes > Archaea > Methanobacteriota > Methanolacinia)
The steps and any description are KEGG's general ones. This genome's genes are matched to them by orthology.
Class: Pathway map

GDP-DDmanHep biosynthesis, sedoheptulose-7P => GDP-DDmanHep (module M01028, complete in this genome):
(1) Sedoheptulose 7-phosphate <=> D-glycero-alpha-D-manno-Heptose 7-phosphate (R09769, EC 5.3.1.28). Catalysed by D-sedoheptulose 7-phosphate isomerase: Mpet_1393.
(2) D-glycero-alpha-D-manno-Heptose 7-phosphate => D-glycero-alpha-D-manno-Heptose 1,7-bisphosphate. D-glycero-alpha-D-manno-Heptose 7-phosphate + ATP <=> D-glycero-alpha-D-manno-Heptose 1,7-bisphosphate + ADP (R09770, EC 2.7.1.168). Catalysed by D-glycero-alpha-D-manno-heptose-7-phosphate kinase: Mpet_1390.
(3) D-glycero-alpha-D-manno-Heptose 1,7-bisphosphate => D-glycero-alpha-D-manno-Heptose 1-phosphate. D-glycero-alpha-D-manno-Heptose 1,7-bisphosphate + H2O <=> D-glycero-alpha-D-manno-Heptose 1-phosphate + Orthophosphate (R09771, EC 3.1.3.83). Catalysed by D-glycero-D-manno-heptose 1,7-bisphosphate phosphatase: Mpet_1394.
(4) D-glycero-alpha-D-manno-Heptose 1-phosphate => GDP-D-glycero-alpha-D-manno-heptose. D-glycero-alpha-D-manno-Heptose 1-phosphate + GTP <=> GDP-D-glycero-alpha-D-manno-heptose + Diphosphate (R09772, EC 2.7.7.71). Catalysed by D-glycero-alpha-D-manno-heptose 1-phosphate guanylyltransferase: Mpet_1391.

GDP-Man biosynthesis, Fru-6P => GDP-Man (module M01000, complete in this genome):
(1) D-Fructose 6-phosphate <=> D-Mannose 6-phosphate. D-Mannose 6-phosphate <=> D-Fructose 6-phosphate (R00772, EC 5.3.1.8). Catalysed by mannose-1-phosphate guanylyltransferase / mannose-6-phosphate isomerase: Mpet_0839.
(2) D-Mannose 6-phosphate <=> D-Mannose 1-phosphate (R01818, EC 5.4.2.8). Catalysed by phosphomannomutase / phosphoglucomutase: Mpet_1868.
(3) D-Mannose 1-phosphate => GDP-mannose. GTP + D-Mannose 1-phosphate <=> Diphosphate + GDP-mannose (R00885, EC 2.7.7.13). Catalysed by mannose-1-phosphate guanylyltransferase: Mpet_1827; mannose-1-phosphate guanylyltransferase / mannose-6-phosphate isomerase: Mpet_0839.

GDP-D-Rha biosynthesis, GDP-Man => GDP-D-Rha (module M01018, complete in this genome):
(1) GDP-mannose => GDP-4-dehydro-6-deoxy-D-mannose. GDP-mannose <=> GDP-4-dehydro-6-deoxy-D-mannose + H2O (R00888, EC 4.2.1.47). Catalysed by GDPmannose 4,6-dehydratase: Mpet_1406.
(2) GDP-4-dehydro-6-deoxy-D-mannose => GDP-6-deoxy-D-mannose. GDP-6-deoxy-D-mannose + NAD+ <=> GDP-4-dehydro-6-deoxy-D-mannose + NADH + H+ (R03397, EC 1.1.1.281). Catalysed by GDP-4-dehydro-6-deoxy-D-mannose reductase: Mpet_1407. Alternatively: GDP-6-deoxy-D-mannose + NADP+ <=> GDP-4-dehydro-6-deoxy-D-mannose + NADPH + H+ (R03399, EC 1.1.1.281). Catalysed by GDP-4-dehydro-6-deoxy-D-mannose reductase: Mpet_1407.

CDP-Abe biosynthesis, Glc-1P => CDP-Abe (module M01030, partly present):
(1) D-Glucose 1-phosphate => CDP-glucose. CTP + D-Glucose 1-phosphate <=> Diphosphate + CDP-glucose (R00956, EC 2.7.7.33). Catalysed by glucose-1-phosphate cytidylyltransferase: Mpet_1368.
(2) CDP-glucose => CDP-4-dehydro-6-deoxy-D-glucose. CDP-glucose <=> CDP-4-dehydro-6-deoxy-D-glucose + H2O (R02426, EC 4.2.1.45). Catalysed by CDP-glucose 4,6-dehydratase: Mpet_1369.
(3) CDP-4-dehydro-6-deoxy-D-glucose => CDP-4-dehydro-3,6-dideoxy-D-glucose. CDP-4-dehydro-3,6-dideoxy-D-glucose + NAD+ + H2O <=> CDP-4-dehydro-6-deoxy-D-glucose + NADH + H+ (R03391, EC 1.17.1.1). Catalysed by CDP-4-dehydro-6-deoxyglucose reductase, E1: Mpet_1374. Alternatively: CDP-4-dehydro-3,6-dideoxy-D-glucose + NADP+ + H2O <=> CDP-4-dehydro-6-deoxy-D-glucose + NADPH + H+ (R03392, EC 1.17.1.1). Catalysed by CDP-4-dehydro-6-deoxyglucose reductase, E1: Mpet_1374.
(4) CDP-4-dehydro-3,6-dideoxy-D-glucose => CDP-abequose. Reaction R08711. No gene is listed for this step.

Further reactions:
  Sedoheptulose 7-phosphate <=> D-glycero-beta-D-manno-Heptose 7-phosphate (R05645, EC 5.3.1.28). Catalysed by D-sedoheptulose 7-phosphate isomerase: Mpet_1393.
  D-glycero-beta-D-manno-Heptose 1,7-bisphosphate => D-glycero-beta-D-manno-Heptose 1-phosphate. D-glycero-beta-D-manno-Heptose 1,7-bisphosphate + H2O <=> D-glycero-beta-D-manno-Heptose 1-phosphate + Orthophosphate (R05647, EC 3.1.3.82). Catalysed by D-glycero-D-manno-heptose 1,7-bisphosphate phosphatase: Mpet_1394.
  alpha-D-Glucose 6-phosphate => D-Glucose 1-phosphate. D-Glucose 1-phosphate <=> alpha-D-Glucose 6-phosphate (R00959, EC 5.4.2.2). Catalysed by phosphomannomutase / phosphoglucomutase: Mpet_1868.
  UDP-glucose => UDP-glucuronate. UDP-glucose + H2O + 2 NAD+ <=> UDP-glucuronate + 2 NADH + 2 H+ (R00286, EC 1.1.1.22). Catalysed by UDPglucose 6-dehydrogenase: Mpet_1016, Mpet_1355.
  GDP-4-dehydro-6-deoxy-D-mannose => GDP-L-fucose. GDP-L-fucose + NADP+ <=> GDP-4-dehydro-6-deoxy-D-mannose + NADPH + H+ (R05692, EC 1.1.1.271). Catalysed by GDP-L-fucose synthase: Mpet_1385.
  UDP-glucose <=> UDP-alpha-D-galactose (R00291, EC 5.1.3.2). Catalysed by UDP-glucose 4-epimerase: Mpet_0069.

Modules complete in this genome:
  GDP-L-Fuc biosynthesis, GDP-Man => GDP-L-Fuc (M01016)
  GDP-DDmanHep biosynthesis, sedoheptulose-7P => GDP-DDmanHep (M01028)
  GDP-Man biosynthesis, Fru-6P => GDP-Man (M01000)
  GDP-D-Rha biosynthesis, GDP-Man => GDP-D-Rha (M01018)
